Cardiolipin Biosynthesis CL(i-13:0/a-15:0/i-18:0/i-13:0)[rac] (SMP0417769)

Organism: Mus musculus
Category: Metabolite Pathway / Metabolic

Description
Cardiolipin (CL) is an important component of the inner mitochondrial membrane where it constitutes about 20% of the total lipid composition. It is essential for the optimal function of numerous enzymes that are involved in mitochondrial energy metabolism (Wikipedia). Cardiolipin biosynthesis occurs mainly in the mitochondria, but there also exists an alternative synthesis route for CDP-diacylglycerol that takes place in the endoplasmic reticulum. This second route may supplement this pathway. All membrane-localized enzymes are coloured dark green in the image. First, dihydroxyacetone phosphate (or glycerone phosphate) from glycolysis is used by the cytosolic enzyme glycerol-3-phosphate dehydrogenase [NAD(+)] to synthesize sn-glycerol 3-phosphate. Second, the mitochondrial outer membrane enzyme glycerol-3-phosphate acyltransferase esterifies an acyl-group to the sn-1 position of sn-glycerol 3-phosphate to form 1-acyl-sn-glycerol 3-phosphate (lysophosphatidic acid or LPA). Third, the enzyme 1-acyl-sn-glycerol-3-phosphate acyltransferase converts LPA into phosphatidic acid (PA or 1,2-diacyl-sn-glycerol 3-phosphate) by esterifying an acyl-group to the sn-2 position of the glycerol backbone. PA is then transferred to the inner mitochondrial membrane to continue cardiolipin synthesis. Fourth, magnesium-dependent phosphatidate cytidylyltransferase catalyzes the conversion of PA into CDP-diacylglycerol. Fifth, CDP-diacylglycerol--glycerol-3-phosphate 3-phosphatidyltransferase synthesizes phosphatidylglycerophosphate (PGP). Sixth, phosphatidylglycerophosphatase and protein-tyrosine phosphatase dephosphorylates PGP to form phosphatidylglycerol (PG). Last, cardiolipin synthase catalyzes the synthesis of cardiolipin by transferring a phosphatidyl group from a second CDP-diacylglycerol to PG. It requires a divalent metal cation cofactor.

References
PMID 3027100, PMID 3755721, PMID 3015943, PMID 1721057, PMID 16682971, PMID 16141072